One subsystem of Path2Models BMID000000141146, a genome-scale metabolic model of Mycoplasma fermentans (strain JER): 37 reactions and 33 genes.
The model assigns no subsystems; reactions are grouped by the KEGG pathway of their KEGG reaction, so a group may be only a fragment of its pathway. Arrows are two-way because the pipeline did not curate directions.

reaction | equation | compartment | EC | gene rule | PMID
D-fructose-1,6-bisphosphate D-glyceraldehyde-3-phosphate-lyase (glycerone-phosphate-forming) | D-fructofuranose 1,6-bisphosphate(4-) <-> D-glyceraldehyde 3-phosphate + glycerone phosphate | intracellular | 4.1.2.13 | MFE_01640 or MetaCyc_GI6C_163_MONOMER | -
D-glyceraldehyde-3-phosphate:NAD+ oxidoreductase (phosphorylating) | H(+) + NADH(2-) + 3-phosphonato-D-glyceroyl phosphate(4-) <-> D-glyceraldehyde 3-phosphate + NAD(+) + phosphate | intracellular | 1.2.1.12, 1.2.1.13, 1.2.1.59 | MFE_07280 or MetaCyc_GI6C_725_MONOMER | -
D-glyceraldehyde-3-phosphate aldose-ketose-isomerase | glycerone phosphate <-> D-glyceraldehyde 3-phosphate | intracellular | 5.3.1.1 | MFE_03840 or MetaCyc_GI6C_380_MONOMER | -
D-glyceraldehyde-3-phosphate:NADP+ oxidoreductase (phosphorylating) | H(+) + 3-phosphonato-D-glyceroyl phosphate(4-) + NADPH <-> NADP(+) + D-glyceraldehyde 3-phosphate + phosphate | intracellular | 1.2.1.13, 1.2.1.59 | MFE_07280 | -
Ethanol:NADP+ oxidoreductase | H(+) + NADPH + acetaldehyde <-> ethanol + NADP(+) | intracellular | 1.1.1.1, 1.1.1.184, 1.1.1.191, 1.1.1.2, 1.1.1.21, 1.1.1.215, 1.1.1.263, 1.1.1.265, 1.1.1.283, 1.1.1.71, 1.1.1.72, 1.1.1.79, 1.1.1.91 | MFE_06130 | -
ethanol:NAD+ oxidoreductase | H(+) + NADH(2-) + acetaldehyde <-> ethanol + NAD(+) | intracellular | 1.1.1.1, 1.1.1.6, 1.1.1.71, 1.1.1.78 | MFE_06130 or MetaCyc_GI6C_611_MONOMER | -
ethanol:cytochrome c oxidoreductase | 2 H(+) + 2 ferrocytochrome c + acetaldehyde <-> 2 ferricytochrome c + ethanol | intracellular | 1.1.2.8 | MFE_06130 | -
ethanol:cytochrome c oxidoreductase | 2 H(+) + 2 a reduced cytochrome cL + acetaldehyde <-> ethanol + 2 Cytochrome cL | intracellular | 1.1.2.7 | MFE_06130 | -
enzyme N6-(dihydrolipoyl)lysine:NAD+ oxidoreductase | H(+) + NADH(2-) + Enzyme N6-(lipoyl)lysine <-> dihydrolipoylprotein + NAD(+) | intracellular | 1.8.1.4 | MFE_06870 or MFE_06880 or MFE_06890 or MFE_06900 | -
acetyl-CoA:enzyme N6-(dihydrolipoyl)lysine S-acetyltransferase | dihydrolipoylprotein + acetyl-CoA(4-) <-> CoA + [Dihydrolipoyllysine-residue acetyltransferase] S-acetyldihydrolipoyllysine | intracellular | 2.3.1.12 | MFE_06880 or MFE_06870 or MFE_06890 or MFE_06900 | -
R03270 | H(+) + [Dihydrolipoyllysine-residue acetyltransferase] S-acetyldihydrolipoyllysine + Thiamine diphosphate <-> 2-Hydroxyethyl-ThPP + Enzyme N6-(lipoyl)lysine | intracellular | 1.2.4.1 | MFE_06890 or MFE_06900 or MFE_06870 or MFE_06880 | -
pyruvate:thiamin diphosphate acetaldehydetransferase (decarboxylating) | H(+) + H(+) + pyruvate + Thiamine diphosphate <-> CO(2) + 2-Hydroxyethyl-ThPP | intracellular | 1.2.4.1, 2.2.1.6, 4.1.1.1 | MFE_06890 or MFE_06900 or MFE_06870 or MFE_06880 or MetaCyc_GI6C_686_MONOMER or MetaCyc_GI6C_687_MONOMER | -
pyruvate:ferredoxin 2-oxidoreductase (CoA-acetylating) | H(+) + CO(2) + reduced ferredoxin + acetyl-CoA(4-) <-> CoA + oxidized ferredoxin + pyruvate | intracellular | 1.2.7.-, 1.2.7.1 | MFE_06870 or MFE_06880 or MFE_06890 or MFE_06900 | -
ATP:pyruvate 2-O-phosphotransferase | pyruvate + ATP <-> H(+) + ADP + phosphoenolpyruvate | intracellular | 2.7.1.40 | MFE_01660 or MetaCyc_GI6C_165_MONOMER | -
2-phospho-D-glycerate hydro-lyase (phosphoenolpyruvate-forming) | H2O + phosphoenolpyruvate <-> 2-phospho-D-glycerate | intracellular | 4.2.1.11 | MFE_01990 or MetaCyc_GI6C_198_MONOMER | -
2-Phospho-D-glycerate 2,3-phosphomutase | 3-phospho-D-glycerate <-> 2-phospho-D-glycerate | intracellular | 5.4.2.1, 5.4.2.4 | MFE_02420 or MetaCyc_GI6C_241_MONOMER | -
ATP:D-fructose-6-phosphate 1-phosphotransferase | H(+) + D-fructofuranose 1,6-bisphosphate(4-) + ADP <-> ATP + beta-D-fructofuranose 6-phosphate(2-) | intracellular | 2.7.1.11 | MFE_03980 or MetaCyc_GI6C_394_MONOMER | -
alpha-D-Glucose 6-phosphate ketol-isomerase | beta-D-fructofuranose 6-phosphate(2-) <-> alpha-D-glucose 6-phosphate(2-) | intracellular | 5.3.1.9 | MFE_03580 or MetaCyc_GI6C_355_MONOMER or MetaCyc_GI6C_356_MONOMER | -
Protein-N(pai)-phosphohistidine:sugar N(pai)-phosphotransferase | 2 H(+) + alpha-D-glucose 6-phosphate(2-) + Protein histidine <-> D-glucopyranose + Protein N(pi)-phospho-L-histidine | intracellular | 2.7.1.69 | MFE_00450 or MFE_04320 | -
Protein-N(pai)-phosphohistidine:sugar N(pai)-phosphotransferase | 2 H(+) + arbutin 6-phosphate + Protein histidine <-> hydroquinone O-beta-D-glucopyranoside + Protein N(pi)-phospho-L-histidine | intracellular | 2.7.1.69 | MFE_00450 | -
Protein-N(pai)-phosphohistidine:sugar N(pai)-phosphotransferase | 2 H(+) + salicin-6-phosphate + Protein histidine <-> salicin + Protein N(pi)-phospho-L-histidine | intracellular | 2.7.1.69 | MFE_00450 | -
alpha-D-Glucose 6-phosphate ketol-isomerase | alpha-D-glucose 6-phosphate(2-) <-> beta-D-glucose 6-phosphate(2-) | intracellular | 5.1.3.15, 5.3.1.9 | MFE_03580 | -
D-glucose-6-phosphate aldose-ketose-isomerase | beta-D-fructofuranose 6-phosphate(2-) <-> beta-D-glucose 6-phosphate(2-) | intracellular | 5.3.1.9 | MFE_03580 or MetaCyc_GI6C_355_MONOMER or MetaCyc_GI6C_356_MONOMER | -
ATP:beta-D-glucose 6-phosphotransferase | H(+) + beta-D-glucose 6-phosphate(2-) + ADP <-> beta-D-glucose + ATP | intracellular | 2.7.1.1, 2.7.1.2 | MFE_08210 or MetaCyc_GI6C_816_MONOMER | -
Polyphosphate:D-glucose 6-phosphotransferase | beta-D-glucose + an oligophosphate <-> an oligophosphate + beta-D-glucose 6-phosphate(2-) | intracellular | 2.7.1.63 | MFE_08210 | -
Polyphosphate:D-glucose 6-phosphotransferase | an oligophosphate + alpha-D-glucose <-> an oligophosphate + alpha-D-glucose 6-phosphate(2-) | intracellular | 2.7.1.63 | MFE_08210 | -
ATP:alpha-D-glucose 6-phosphotransferase | H(+) + alpha-D-glucose 6-phosphate(2-) + ADP <-> ATP + alpha-D-glucose | intracellular | 2.7.1.1, 2.7.1.2 | MFE_08210 | -
alpha-D-Glucose 6-phosphate phosphohydrolase | H2O + alpha-D-glucose 6-phosphate(2-) <-> phosphate + alpha-D-glucose | intracellular | 3.1.3.9 | MFE_08210 | -
ADP:D-glucose 6-phosphotransferase | H(+) + AMP + alpha-D-glucose 6-phosphate(2-) <-> ADP + alpha-D-glucose | intracellular | 2.7.1.147 | MFE_08210 | -
D-glucose 1-epimerase | beta-D-glucose <-> alpha-D-glucose | intracellular | 5.1.3.3 | - | -
alpha-D-Glucose 1-phosphate 1,6-phosphomutase | alpha-D-glucose 6-phosphate(2-) <-> alpha-D-glucose 1-phosphate(2-) | intracellular | 5.4.2.10, 5.4.2.2, 5.4.2.5, 5.4.2.6, 5.4.2.8 | MetaCyc_GI6C_199_MONOMER | -
Arbutin 6-phosphate glucohydrolase | H2O + arbutin 6-phosphate <-> hydroquinone + beta-D-glucose 6-phosphate(2-) | intracellular | 3.2.1.86 | MFE_06650 | -
Salicin 6-phosphate glucohydrolase | H2O + salicin-6-phosphate <-> salicyl alcohol + beta-D-glucose 6-phosphate(2-) | intracellular | 3.2.1.86 | MFE_06650 | -
ADP:D-glucose 6-phosphotransferase | H(+) + AMP + beta-D-glucose 6-phosphate(2-) <-> beta-D-glucose + ADP | intracellular | 2.7.1.147 | MFE_08210 | -
D-Fructose-1,6-bisphosphate 1-phosphohydrolase | H2O + D-fructofuranose 1,6-bisphosphate(4-) <-> beta-D-fructofuranose 6-phosphate(2-) + phosphate | intracellular | 3.1.3.11 | MFE_03980 | -
ADP:D-fructose-6-phosphate 1-phosphotransferase | H(+) + AMP + D-fructofuranose 1,6-bisphosphate(4-) <-> ADP + beta-D-fructofuranose 6-phosphate(2-) | intracellular | 2.7.1.146 | MFE_03980 | -
ATP:3-phospho-D-glycerate 1-phosphotransferase | 3-phosphonato-D-glyceroyl phosphate(4-) + ADP <-> 3-phospho-D-glycerate + ATP | intracellular | 2.7.2.3 | MFE_03870 or MetaCyc_GI6C_383_MONOMER | -

Subsystem: Glycolysis / Gluconeogenesis